A KEGG organism pathway
Organism: Alkalihalobacillus sp. AL-G (Prokaryotes > Bacteria > Bacilli > Alkalihalobacillus)
Genes are placed on KEGG's reference pathway by orthology. The organism may not use every step.
Only part of this genome's gene assignments is listed here.

[Genes]
pfkA (MOJ78_15195): 6-phosphofructokinase 1 [K00850; EC 2.7.1.11]
pnp (MOJ78_10070): polyribonucleotide nucleotidyltransferase [K00962; EC 2.7.7.8]
eno (MOJ78_18070): enolase 1/2/3 [K01689; EC 4.2.1.11]
rho (MOJ78_19675): transcription termination factor Rho [K03628]
hfq (MOJ78_10280): host factor-I protein [K03666]
dnaK (MOJ78_14020): molecular chaperone DnaK [K04043]
groL (MOJ78_01900): chaperonin GroEL [K04077; EC 5.6.1.7]
MOJ78_10550: DEAD/DEAH box helicase [K05592; EC 5.6.2.7]
rnr (MOJ78_18040): ribonuclease R [K12573; EC 3.1.13.1]
rny (MOJ78_10205): ribonucrease Y [K18682; EC 3.1.-.-]

Name of this pathway: RNA degradation - Alkalihalobacillus sp. AL-G
KEGG pathway alkg03018
Class: Genetic Information Processing > Folding, sorting and degradation
